Generated by homology with MetaCyc database (JunGeng/Microbiota-D3): pyruvate fermentation to butanol II (engineered)
Organism: an organism or community that the file does not name
5 reactions and 10 genes.

- butan-1-ol + NAD+ ⇌ butan-1-al + NADH + H+ in the system. butanol dehydrogenase;butyraldehyde reductase, encoded by WP_003500615.1 or WP_044911298.1.
- butan-1-al + coenzyme A + NAD(P)+ ⇌ butanoyl-CoA + NADH-P-OR-NOP + H+ in the system. butanal dehydrogenase (EC 1.2.1.57), encoded by WP_003500615.1.
- 2 acetyl-CoA ⇌ acetoacetyl-CoA + coenzyme A in the system. acetyl-CoA C-acetyltransferase;acetoacetyl-CoA thiolase;acetyl-CoA acetyltransferase;acetoacetyl-CoA beta-ketothiolase (EC 2.3.1.9), encoded by WP_003498172.1 or WP_003502782.1.
- NAD+ + (S)-3-hydroxybutanoyl-CoA ⇌ acetoacetyl-CoA + NADH + H+ in the system. (S)-3-hydroxybutyryl-CoA dehydrogenase;hydroxybutyryl-coA dehydrogenase;(S)-3-hydroxybutanoyl-CoA dehydrogeanse (EC 1.1.1.35), encoded by WP_003498170.1 or WP_003502786.1.
- (S)-3-hydroxybutanoyl-CoA ⇌ crotonyl-CoA + H2O in the system. crotonyl-CoA hydratase;(S)-3-hydroxybutanoyl-CoA hydratase;crotonase;(S)-3-hydroxybutanoyl-CoA hydro-lyase (crotonoyl-CoA-forming);3-hydroxybutyryl-CoA dehydratase (EC 4.2.1.150), encoded by WP_003502772.1 or WP_003502784.1 or WP_003504631.1 or WP_044911157.1.